AGORA2 Salmonella enterica subsp enterica serovar Enteritidis str 2010 1237: Pentose phosphate pathway
Organism: Salmonella enterica subsp enterica serovar Enteritidis str 2010 1237
28 reactions and 30 genes.

reaction | equation | compartment | EC | gene rule | PMID
5-dehydro-D-gluconate reductase | 5-Dehydro-D-gluconate + H+ + NADPH <-> D-gluconate + NADP+ | cytosol | 1.1.1.69 | YOU_RS0103225 or YOU_RS0105445 | -
gluconokinase | ATP + D-gluconate -> 6-Phospho-D-gluconate + ADP + H+ | cytosol | 2.7.1.12 | YOU_RS0109415 or YOU_RS0105435 | -
6-phosphogluconate dehydratase | 6-Phospho-D-gluconate -> 2-Dehydro-3-deoxy-D-gluconate 6-phosphate + H2O | cytosol | 4.2.1.12 | 1179780.3.2543_2.peg | -
2-dehydro-3-deoxy-phosphogluconate aldolase | 2-Dehydro-3-deoxy-D-gluconate 6-phosphate -> Glyceraldehyde 3-phosphate + Pyruvate | cytosol | 4.1.2.14 | - | -
Transaldolase | Glyceraldehyde 3-phosphate + Sedoheptulose 7-phosphate <-> D-Erythrose 4-phosphate + D-Fructose 6-phosphate | cytosol | 2.2.1.2 | 1179780.3.3834_41.peg or 1179780.3.943_41.peg | -
Sedoheptulose 1,7-bisphosphate D-glyceraldehyde-3-phosphate-lyase | Sedoheptulose 1,7-bisphosphate <-> Dihydroxyacetone phosphate + D-Erythrose 4-phosphate | cytosol | 4.1.2.13 | YOU_RS0108120 or YOU_RS0113995 | -
Transketolase | D-Erythrose 4-phosphate + D-xylulose 5-phosphate(2-) <-> D-Fructose 6-phosphate + Glyceraldehyde 3-phosphate | cytosol | 2.2.1.1 | 1179780.3.1634_42.peg or 1179780.3.3833_42.peg or 1179780.3.4244_43.peg or 1179780.3.4245_44.peg | -
Transketolase | alpha-D-Ribose 5-phosphate + D-xylulose 5-phosphate(2-) <-> Glyceraldehyde 3-phosphate + Sedoheptulose 7-phosphate | cytosol | 2.2.1.1 | 1179780.3.1634_42.peg or 1179780.3.3833_42.peg or 1179780.3.4244_43.peg or 1179780.3.4245_44.peg | -
ATPSedoheptulose 7-phosphate 1-phosphotransferase | ATP + Sedoheptulose 7-phosphate -> ADP + H+ + Sedoheptulose 1,7-bisphosphate | cytosol | 2.7.1.11 | YOU_RS0116745 | -
Phosphogluconate Dehydrogenase | 6-Phospho-D-gluconate + NADP+ -> CO2 + NADPH + D-ribulose 5-phosphate(2-) | cytosol | 1.1.1.351, 1.1.1.44 | 1179780.3.2751_18.peg | -
Ribulose 5-Phosphate 3-Epimerase | D-ribulose 5-phosphate(2-) <-> D-xylulose 5-phosphate(2-) | cytosol | 5.1.3.1 | YOU_RS0116655 or YOU_RS0109130 | -
Ribose-5-Phosphate Isomerase | alpha-D-Ribose 5-phosphate <-> D-ribulose 5-phosphate(2-) | cytosol | 5.3.1.6 | YOU_RS0108095 | -
Deoxyribokinase | ATP + 2-deoxy-D-ribose -> 2-deoxy-D-ribose 5-phosphate(2-) + ADP + H+ | cytosol | 2.7.1.15 | YOU_RS0119715 or YOU_RS0120810 | -
Deoxyribose-Phosphate Aldolase | 2-deoxy-D-ribose 5-phosphate(2-) -> Acetaldehyde + Glyceraldehyde 3-phosphate | cytosol | 4.1.2.4 | - | -
2-Deoxy-D-Ribose 1-Phosphate 1, 5-Phosphomutase Ec:5.4.2.7 | 2-Deoxy-D-ribose 1-phosphate <-> 2-deoxy-D-ribose 5-phosphate(2-) | cytosol | 5.4.2.7 | YOU_RS0104905 | -
glucose 6-phosphate dehydrogenase | D-Glucose 6-phosphate + NADP+ -> 6-phospho-D-glucono-1,5-lactone + H+ + NADPH | cytosol | - | YOU_RS0112640 | -
6-Phosphogluconolactonase | 6-phospho-D-glucono-1,5-lactone + H2O -> 6-Phospho-D-gluconate + H+ | cytosol | 3.1.1.31 | 1179780.3.2100_32.peg | -
Glucose dehydrogenase (ubiquinone-8 as acceptor), periplasmatic | D-glucose [periplasm] + H2O [periplasm] + Ubiquinone-8 [cytosol] -> D-gluconate [periplasm] + H+ [periplasm] + Ubiquinol-8 [cytosol] | several | - | - | -
beta-D-Glucose:quinone 1-oxoreductase (menaquinone) | beta D-glucose + Menaquinone 8 <-> Gluconolactone + Menaquinol 8 | cytosol | - | 1179780.3.2185_17.peg or 1179780.3.3038_17.peg | -
beta-D-Glucose:quinone 1-oxoreductase (ubiquinone), irreversible | beta D-glucose + Ubiquinone-8 -> Gluconolactone + Ubiquinol-8 | cytosol | - | 1179780.3.2185_17.peg or 1179780.3.3038_17.peg | -
L-idonate 5-dehydrogenase | 5-Dehydro-D-gluconate + H+ + NADH <-> L-Idonate + NAD+ | cytosol | 1.1.1.264 | YOU_RS0105440 or YOU_RS0103215 | -
L-indonate 5-dehydrogenase (NADP) | 5-Dehydro-D-gluconate + H+ + NADPH -> L-Idonate + NADP+ | cytosol | 1.1.1.264 | YOU_RS0103215 or YOU_RS0105440 | -
Phosphopentomutase | alpha-D-Ribose 1-phosphate <-> alpha-D-Ribose 5-phosphate | cytosol | 5.4.2.-, 5.4.2.2, 5.4.2.7 | YOU_RS0104905 | -
Phosphoribosylpyrophosphate Synthetase | ATP + alpha-D-Ribose 5-phosphate <-> AMP + H+ + 5-Phospho-alpha-D-ribose 1-diphosphate | cytosol | 2.7.6.1 | YOU_RS0111895 | -
Ribokinase | ATP + D-ribose -> ADP + H+ + alpha-D-Ribose 5-phosphate | cytosol | 2.7.1.15 | YOU_RS0120810 or YOU_RS0119715 | -
D-Ribulokinase | ATP + D-ribulose -> ADP + H+ + D-ribulose 5-phosphate(2-) | cytosol | 2.7.1.47 | YOU_RS0114750 | -
L-ribulokinase (L-ribulose) | ATP + L-Ribulose -> ADP + H+ + L-Ribulose 5-phosphate | cytosol | 2.7.1.16 | YOU_RS0114750 | -
Xylulokinase | ATP + D-xylulose -> ADP + H+ + D-xylulose 5-phosphate(2-) | cytosol | 2.7.1.17 | YOU_RS0110030 | -

Genes: YOU_RS0103225, YOU_RS0105445, YOU_RS0119715, YOU_RS0120810, 1179780.3.2543_2.peg, YOU_RS0108120, YOU_RS0113995, YOU_RS0112640, 1179780.3.2751_18.peg, YOU_RS0109415, YOU_RS0105435, 1179780.3.2185_17.peg, 1179780.3.3038_17.peg, YOU_RS0105440, YOU_RS0103215, YOU_RS0116745, 1179780.3.2100_32.peg, YOU_RS0104905, YOU_RS0111895, YOU_RS0114750, YOU_RS0116655, YOU_RS0109130, YOU_RS0108095, 1179780.3.3834_41.peg, 1179780.3.943_41.peg, 1179780.3.1634_42.peg, 1179780.3.3833_42.peg, 1179780.3.4244_43.peg, 1179780.3.4245_44.peg, YOU_RS0110030